ModelinRefCondition_dgdg181_c (bgoli/cbmpy-dev): genome-scale metabolic model of an organism or community that the file does not name
File ModelinRefCondition_dgdg181_c.xml in the GitHub repository bgoli/cbmpy-dev.
Model "FAMESynFBAModel_5a03c09ddb57799ed03435916b9114e0" (cbmpy_fbc_model) generated with CBMPy (0.7.3.346) on Sun, 09 Oct 2016 21:55:01.

The model has 905 reactions, 817 metabolites and 0 genes. Metabolites by compartment: cytosol 696, periplasm 59, extracellular space 52, thylakoid lumen 10.
The model file names no subsystems; reactions are grouped by the subsystem or pathway that their identifiers have in BiGG, VMH, KEGG or MetaCyc, so a group may be only a fragment of its pathway.

Subsystems (reactions, genes):
- Cell Envelope Biosynthesis: 70, 0
- Cofactor and Prosthetic Group Biosynthesis: 67, 0
- Exchange and demand reactions: 61, 0
- Reactions with no subsystem: 47, 0
- Transport, Outer Membrane Porin: 44, 0
- Nucleotide Salvage Pathway: 40, 0
- Transport: 35, 0
- Arginine and proline metabolism: 34, 0
- Fatty acid biosynthesis: 30, 0
- Glycerophospholipid metabolism: 24, 0
- Transport, Inner Membrane: 23, 0
- Galactolipids metabolism: 23, 0
- Glycolysis / Gluconeogenesis: 22, 0
- Alternate Carbon Metabolism: 19, 0
- Tyrosine, Tryptophan, and Phenylalanine Metabolism: 19, 0
- tRNA charging: 19, 0
- Porphyrin and chlorophyll metabolism: 19, 0
- Purine and Pyrimidine Biosynthesis: 17, 0
- Oxidative Phosphorylation: 16, 0
- Valine, leucine, and isoleucine metabolism: 14, 0
- Carotenoid biosynthesis: 13, 0
- Pentose phosphate pathway: 12, 0
- Folate Metabolism: 12, 0
- Photosynthesis: 11, 0
- Inorganic Ion Transport and Metabolism: 11, 0
- Sulfolipid Biosynthesis: 10, 0
- Histidine metabolism: 10, 0
- Threonine and Lysine Metabolism: 10, 0
- Citric Acid Cycle: 7, 0
- Ubiquinone and other pterpenoids biosynthesis: 7, 0
- Alanine and Aspartate Metabolism: 6, 0
- Cysteine Metabolism: 6, 0
- Glutamate metabolism: 6, 0
- Lipopolysaccharide Biosynthesis / Recycling: 5, 0
- Pyruvate metabolism: 5, 0
- Glyoxylate and dicarboxylate metabolism: 5, 0
- Nitrogen metabolism: 5, 0
- Methionine Metabolism: 5, 0
- Vitamins and Cofactor Biosynthesis: 4, 0
- Riboflavin metabolism: 3, 0
- Starch and sucrose metabolism: 3, 0
- Fructose and mannose metabolism: 3, 0
- Terpenoid backbone biosynthesis: 3, 0
- Methylglyoxal Metabolism: 3, 0
- Anaplerotic Reactions: 3, 0
- Membrane Lipid Metabolism: 3, 0
- Peptidoglycan biosynthesis: 2, 0
- Vitamin B6 metabolism: 2, 0
- Butanoate metabolism: 2, 0
- Glyoxylate Metabolism: 2, 0
- Cofactor biosynthesis: Vitamin B12: 2, 0
- Heme Degradation: 2, 0
- PHB byosynthesis: 2, 0
- Nucleotides: 2, 0
- cyanophycin metabolism: 2, 0
- Central Metabolism: 2, 0
- Steroid biosynthesis: 2, 0
- Purine metabolism: 2, 0
- NAD Metabolism: 2, 0
- Pyrimidine metabolism: 2, 0
- Gluconeogenesis: 2, 0
- Glycine, serine, alanine, and threonine metabolism: 2, 0
- Polyprenyl Metabolism: 2, 0
- Glycogen and sucrose metabolism: 2, 0
- Tyrosine metabolism: 2, 0
- Folate biosynthesis: 2, 0
- Galactose metabolism: 2, 0
- Glutathione metabolism: 2, 0
- Glycine and Serine Metabolism: 2, 0
- Purine synthesis: 2, 0
- Transport: Thylakoid Membrane: 2, 0
- Nucleotide Metabolism: 1, 0
- Tetrahydrobiopterin: 1, 0
- ROS Detoxification: 1, 0
- Respiration: 1, 0
- Carbon fixation: 1, 0
- TCA cycle: 1, 0
- Amino Acid Metabolism: 1, 0
- Sulfur Cysteine and methionine metabolism: 1, 0
- Sterol Metabolism: 1, 0
- beta-Alanine metabolism: 1, 0
- Pyridoxine Metabolism: 1, 0
- Hydrogen production: 1, 0
- Phenylalanine metabolism: 1, 0
- Transport, Outer Membrane: 1, 0
- Cholesterol metabolism: 1, 0
- Thiamin Biosynthesis: 1, 0
- Thiamine metabolism: 1, 0
- CoA Biosynthesis: 1, 0
- Transport, extracellular: 1, 0
- Urea cycle/amino group metabolism: 1, 0
- Calvin cycle/Pentose phosphate pathway: 1, 0
- Biomass and maintenance functions: 1, 0
- IMP Biosynthesis: 1, 0
- Transport, ABC system: 1, 0
- Vitamin B12 metabolism: 1, 0
- COA SYNTHESIS: 1, 0
- Tryptophan metabolism: 1, 0
- Peptidoglycan Metabolism: 1, 0
- Cofactor and Prosthetic Group Biosynthesis, Porphyrin and Chlorophyll Metabolism: 1, 0
- Heme synthesis: 1, 0
- Inositol phosphate metabolism: 1, 0
- Terpenoid Biosynthesis: 1, 0
- Phenylalanine, tyrosine and tryptophan biosynthesis: 1, 0
- Glycerolipid metabolism: 1, 0
- Phylloquinone biosynthesis: 1, 0
- Glycine, serine and threonine metabolism: 1, 0
- Methionine and cysteine metabolism: 1, 0
- UREA CYCLE: 1, 0
- Photorespiration/Glyoxylate Degredation: 1, 0
- Aminosugar metabolism: 1, 0
- Carbohydrate Metabolism: 1, 0

Biomass reaction BiomassLipid: 0.13211 Digalactosyl-diacylglycerol(n-C16) + 0.009757 Digalactosyl-diacylglycerol(n-C16_1) + 0.00226 Digalactosyl-diacylglycerol(n-C18_0) + 0.002953 Digalactosyl-diacylglycerol(n-C18_1) + 0.002953 Digalactosyl-diacylglycerol(n-C18_1) + 0.033727 Digalactosyl-diacylglycerol(n-C18_2) + 0.073361 Digalactosyl-diacylglycerol(n-C18_3) + 0.000963 Digalactosyl-diacylglycerol(n-C18_3) + 0.00398 Digalactosyl-diacylglycerol(n-C18_4) + 0.192938 1,2-Diacyl-3-beta-D-galactosyl-sn-glycerol (n-C16) + 0.01123 1,2-Diacyl-3-beta-D-galactosyl-sn-glycerol (n-C16_1) + 0.000497 1,2-Diacyl-3-beta-D-galactosyl-sn-glycerol (n-C18_0) + 0.004602 1,2-Diacyl-3-beta-D-galactosyl-sn-glycerol (n-C18_1) + 0.004602 1,2-Diacyl-3-beta-D-galactosyl-sn-glycerol (n-C18_1) + 0.061434 1,2-Diacyl-3-beta-D-galactosyl-sn-glycerol (n-C18_2) + 0.091587 1,2-Diacyl-3-beta-D-galactosyl-sn-glycerol (n-C18_3) + 0.00046 1,2-Diacyl-3-beta-D-galactosyl-sn-glycerol (n-C18_3) + 0.002761 1,2-Diacyl-3-beta-D-galactosyl-sn-glycerol (n-C18_4) + 0.05087 Phosphatidylglycerol (dihexadecanoyl, n-C16_0) + 0.000867 Phosphatidylglycerol (dihexadec-9-enoyl, n-C16_1) + 0.001744 Phosphatidylglycerol (dioctadecanoyl, n-C18_0) + 0.003246 Phosphatidylglycerol (dioctadec-9-enoyl, n-C18_1) + 0.003246 Phosphatidylglycerol (dioctadec-enoyl, n-C18_1) + 0.032967 Phosphatidylglycerol (dioctadec-9-12-dienoyl, n-C18_2) + 6e-06 Phosphatidylglycerol (dioctadec-6-9-12-trienoyl, n-C18_3) + 0.008236 Phosphatidylglycerol (dioctadec-9-12-15-trienoyl, n-C18_3) + 6e-06 Phosphatidylglycerol (dioctadec-6-9-12-15-tetraenoyl, n-C18_4) + 0.151958 Sulfoquinovosyldiacylglycerol (n-C16_0) + 0.017555 Sulfoquinovosyldiacylglycerol (n-C16_1) + 0.003336 Sulfoquinovosyldiacylglycerol (n-C18_0) + 0.01952 Sulfoquinovosyldiacylglycerol (n-C18_1) + 0.01952 Sulfoquinovosyldiacylglycerol (n-C18_1) + 0.051887 Sulfoquinovosyldiacylglycerol (n-C18_2) + 0.001606 Sulfoquinovosyldiacylglycerol (n-C18_3) + 0.002224 Sulfoquinovosyldiacylglycerol (n-C18_3) + 6e-06 Sulfoquinovosyldiacylglycerol (n-C18_4) => Biomass Lipid

Biomass reaction BiomassProtein: 0.0849442 L-Alanine + 0.050423 L-Arginine + 0.0405602 L-Asparagine + 0.050323 L-Aspartate + 0.00996374 L-Cysteine + 0.0556556 L-Glutamine + 0.0605881 L-Glutamate + 0.0738726 Glycine + 0.018619 L-Histidine + 0.0628011 L-Isoleucine + 0.114131 L-Leucine + 0.0418688 L-Lysine + 0.0196255 L-Methionine + 0.040158 L-Phenylalanine + 0.0513274 L-Proline + 0.0580707 L-Serine + 0.0549512 L-Threonine + 0.0154991 L-Tryptophan + 0.0291865 L-Tyrosine + 0.0674315 L-Valine + 4.32 ATP + 4.32 H2O => 4.32 ADP + 4.32 Phosphate + 4.32 H+ + Biomass Protein